Aminoacyl-tRNA biosynthesis - Pasteurella multocida subsp. multocida Pm70
KEGG pathway pmu00970
Organism: Pasteurella multocida subsp. multocida Pm70 (Prokaryotes > Bacteria > other Gammaproteobacteria > Pasteurella)
Genes are placed on KEGG's reference pathway by orthology. The organism may not use every step.
Class: Genetic Information Processing > Translation

## Reactions
* L-Tyrosine => L-Tyrosyl-tRNA(Tyr). ATP + L-Tyrosine + tRNA(Tyr) <=> AMP + Diphosphate + L-Tyrosyl-tRNA(Tyr) (R02918, EC 6.1.1.1). Catalysed by tyrosyl-tRNA synthetase: tyrS (PM0755).
* L-Alanine => L-Alanyl-tRNA. ATP + L-Alanine + tRNA(Ala) <=> AMP + Diphosphate + L-Alanyl-tRNA (R03038, EC 6.1.1.7). Catalysed by alanyl-tRNA synthetase: alaS (PM1287).
* L-Arginine => L-Arginyl-tRNA(Arg). ATP + L-Arginine + tRNA(Arg) <=> AMP + Diphosphate + L-Arginyl-tRNA(Arg) (R03646, EC 6.1.1.19). Catalysed by arginyl-tRNA synthetase: argS (PM0551).
* L-Asparagine => L-Asparaginyl-tRNA(Asn). ATP + L-Asparagine + tRNA(Asn) <=> AMP + Diphosphate + L-Asparaginyl-tRNA(Asn) (R03648, EC 6.1.1.22). Catalysed by asparaginyl-tRNA synthetase: asnS (PM0643).
* L-Cysteine => L-Cysteinyl-tRNA(Cys). ATP + L-Cysteine + tRNA(Cys) <=> AMP + Diphosphate + L-Cysteinyl-tRNA(Cys) (R03650, EC 6.1.1.16). Catalysed by cysteinyl-tRNA synthetase: cysS (PM0945).
* L-Glutamine => Glutaminyl-tRNA. ATP + L-Glutamine + tRNA(Gln) <=> AMP + Diphosphate + Glutaminyl-tRNA (R03652, EC 6.1.1.18). Catalysed by glutaminyl-tRNA synthetase: glnS (PM0528).
* Glycine => Glycyl-tRNA(Gly). ATP + Glycine + tRNA(Gly) <=> AMP + Diphosphate + Glycyl-tRNA(Gly) (R03654, EC 6.1.1.14). Catalysed by glycyl-tRNA synthetase alpha chain: glyQ (PM1098); glycyl-tRNA synthetase beta chain: glyS (PM1102).
* L-Histidine => L-Histidyl-tRNA(His). ATP + L-Histidine + tRNA(His) <=> AMP + Diphosphate + L-Histidyl-tRNA(His) (R03655, EC 6.1.1.21). Catalysed by histidyl-tRNA synthetase: hisS (PM2011).
* L-Isoleucine => L-Isoleucyl-tRNA(Ile). ATP + L-Isoleucine + tRNA(Ile) <=> AMP + Diphosphate + L-Isoleucyl-tRNA(Ile) (R03656, EC 6.1.1.5). Catalysed by isoleucyl-tRNA synthetase: ileS (PM1662).
* L-Leucine => L-Leucyl-tRNA. ATP + L-Leucine + tRNA(Leu) <=> AMP + Diphosphate + L-Leucyl-tRNA (R03657, EC 6.1.1.4). Catalysed by leucyl-tRNA synthetase: leuS (PM1214).
* L-Lysine => L-Lysyl-tRNA. ATP + L-Lysine + tRNA(Lys) <=> AMP + Diphosphate + L-Lysyl-tRNA (R03658, EC 6.1.1.6). Catalysed by lysyl-tRNA synthetase, class II: lysU_1 (PM0189).
* L-Methionine => L-Methionyl-tRNA. ATP + L-Methionine + tRNA(Met) <=> AMP + Diphosphate + L-Methionyl-tRNA (R03659, EC 6.1.1.10). Catalysed by methionyl-tRNA synthetase: metG (PM0303).
* L-Methionyl-tRNA + 10-Formyltetrahydrofolate <=> Tetrahydrofolate + N-Formylmethionyl-tRNA (R03940, EC 2.1.2.9). Catalysed by methionyl-tRNA formyltransferase: fmt (PM1560).
* L-Phenylalanine => L-Phenylalanyl-tRNA(Phe). ATP + L-Phenylalanine + tRNA(Phe) <=> AMP + Diphosphate + L-Phenylalanyl-tRNA(Phe) (R03660, EC 6.1.1.20). Catalysed by phenylalanyl-tRNA synthetase alpha chain: pheS (PM0631); phenylalanyl-tRNA synthetase beta chain: pheT (PM0629).
* L-Proline => L-Prolyl-tRNA(Pro). ATP + L-Proline + tRNA(Pro) <=> AMP + Diphosphate + L-Prolyl-tRNA(Pro) (R03661, EC 6.1.1.15). Catalysed by prolyl-tRNA synthetase: proS (PM1370).
* L-Serine => L-Seryl-tRNA(Ser). ATP + L-Serine + tRNA(Ser) <=> AMP + Diphosphate + L-Seryl-tRNA(Ser) (R03662, EC 6.1.1.11). Catalysed by seryl-tRNA synthetase: serS (PM0258).
* L-Threonine => L-Threonyl-tRNA(Thr). ATP + L-Threonine + tRNA(Thr) <=> AMP + Diphosphate + L-Threonyl-tRNA(Thr) (R03663, EC 6.1.1.3). Catalysed by threonyl-tRNA synthetase: thrS (PM0593).
* L-Tryptophan => L-Tryptophanyl-tRNA(Trp). ATP + L-Tryptophan + tRNA(Trp) <=> AMP + Diphosphate + L-Tryptophanyl-tRNA(Trp) (R03664, EC 6.1.1.2). Catalysed by tryptophanyl-tRNA synthetase: trpS (PM1621).
* L-Valine => L-Valyl-tRNA(Val). ATP + L-Valine + tRNA(Val) <=> AMP + Diphosphate + L-Valyl-tRNA(Val) (R03665, EC 6.1.1.9). Catalysed by valyl-tRNA synthetase: valS (PM0818).
* L-Aspartate => L-Aspartyl-tRNA(Asp). tRNA(Asp) + L-Aspartate + ATP <=> L-Aspartyl-tRNA(Asp) + Diphosphate + AMP (R05577, EC 6.1.1.12). Catalysed by aspartyl-tRNA synthetase: aspS (PM0983).
* L-Glutamate => L-Glutamyl-tRNA(Glu). tRNA(Glu) + L-Glutamate + ATP <=> L-Glutamyl-tRNA(Glu) + Diphosphate + AMP (R05578, EC 6.1.1.17). Catalysed by glutamyl-tRNA synthetase: gltX_2 (PM1115).
* L-Serine => L-Seryl-tRNA(Sec). ATP + L-Serine + tRNA(Sec) <=> AMP + Diphosphate + L-Seryl-tRNA(Sec) (R08218, EC 6.1.1.11). Catalysed by seryl-tRNA synthetase: serS.
* L-Seryl-tRNA(Sec) => L-Selenocysteinyl-tRNA(Sec). L-Seryl-tRNA(Sec) + Selenophosphoric acid <=> L-Selenocysteinyl-tRNA(Sec) + Orthophosphate (R08219, EC 2.9.1.1). Catalysed by L-seryl-tRNA(Ser) seleniumtransferase: selA (PM1768).
